699186.6 (emmamglass/Bacterial_Pathogens_GENRE_Database): Aminobenzoate degradation
Organism: Enterococcus faecalis R712
5 reactions and 9 genes.
The model file names no subsystems; reactions are grouped by the subsystem or pathway that their identifiers have in BiGG, VMH, KEGG or MetaCyc, so a group may be only a fragment of its pathway.
The model names genes by KEGG entries, such as phr:C6569_00880. These are probably homologs, not this organism's own genes.

1. rxn07541 (rxn07541_c), EC 1.7.1.-
   o-Nitrobenzoate + 2 NADPH + 2 H+ <=> o-Hydroxylaminobenzoate + 2 NADP + H2O  (cytosol)
   Genes: ag:BAF56676

2. vanillin:NAD oxidoreductase (rxn03969_c), EC 1.2.1.67
   Vanillin + H2O + NAD <=> Vanillate + NADH + 2 H+  (cytosol)
   Genes: phr:C6569_00880 or pstg:E8M01_18255

3. Acylamide aminohydrolase (rxn03869_c), EC 3.5.1.4
   Benzamide + H2O => NH3 + Benzoate  (cytosol)
   Genes: spm:spyM18_2055 or efs:EFS1_2418 or lagg:B0E33_10030 or efl:EF62_1122

4. 4-Nitrophenylphosphatase (rxn27618_c), EC 3.1.3.1, 3.1.3.2, 3.1.3.41
   4-Nitrophenyl phosphate + H2O <=> PNP + Phosphate  (cytosol)
   Genes: efl:EF62_1633

5. Benzoyl phosphate phosphohydrolase (rxn01034_c), EC 3.6.1.7
   Benzoyl phosphate + H2O => Phosphate + H+ + Benzoate  (cytosol)
   Genes: efd:EFD32_2022

Genes: ag:BAF56676, phr:C6569_00880, pstg:E8M01_18255, spm:spyM18_2055, efs:EFS1_2418, lagg:B0E33_10030, efl:EF62_1122, efl:EF62_1633, efd:EFD32_2022